Porphyrin and chlorophyll metabolism in an organism or community that the file does not name
Subsystem of bin_29_2_acIII_SEED_model (celawson87/reverseEcology), a genome-scale metabolic model of an organism or community that the file does not name. It holds 10 reactions and 11 genes.
The model file names no subsystems; reactions are grouped by the subsystem or pathway that their identifiers have in BiGG, VMH, KEGG or MetaCyc, so a group may be only a fragment of its pathway.

1. 5-Aminolevulinate hydro-lyase(adding 5-aminolevulinate and, EC 4.2.1.24
   2 5-Aminolevulinate -> H+ + 2 H2O + Porphobilinogen  (cytosol_0)
   Genes: bin_29_2_acIII_CDS_1794

2. Porphobilinogen ammonia-lyase (polymerizing), EC 4.3.1.8
   H2O + 4 Porphobilinogen -> 4 NH3 + Hydroxymethylbilane  (cytosol_0)
   Genes: bin_29_2_acIII_CDS_1793 or bin_29_2_acIII_CDS_712

3. Hydroxymethylbilane hydro-lyase(cyclizing), EC 4.2.1.75
   Hydroxymethylbilane <-> UroporphyrinogenIII + H2O  (cytosol_0)
   Genes: bin_29_2_acIII_CDS_713

4. Uroporphyrinogen-III carboxy-lyase, EC 4.1.1.37
   UroporphyrinogenIII + 4 H+ <-> CoproporphyrinogenIII + 4 CO2  (cytosol_0)
   Genes: bin_29_2_acIII_CDS_1789

5. Uroporphyrinogen I carboxy-lyase, EC 4.1.1.37
   4 H+ + UroporphyrinogenI <-> CoproporphyrinogenI + 4 CO2  (cytosol_0)
   Genes: bin_29_2_acIII_CDS_1789

6. (S)-4-Amino-5-oxopentanoate 4,5-aminomutase, EC 5.4.3.8
   5-Aminolevulinate <-> L-Glutamate1-semialdehyde  (cytosol_0)
   Genes: bin_29_2_acIII_CDS_1795

7. L-glutamate-semialdehyde: NADP+, EC 1.2.1.70
   H+ + L-Glutamyl-tRNA-Glu + NADPH <-> NADP + tRNA-Glu + L-Glutamate1-semialdehyde  (cytosol_0)
   Genes: bin_29_2_acIII_CDS_1788

8. L-Glutamate:tRNA(Glu) ligase (AMP-forming), EC 6.1.1.24
   H+ + ATP + tRNA-Glu + L-Glutamate -> AMP + L-Glutamyl-tRNA-Glu + PPi  (cytosol_0)
   Genes: bin_29_2_acIII_CDS_2319

9. Protoporphyrinogen-IX:oxygen oxidoreductase, EC 1.3.3.4
   3 O2 + 2 ProtoporphyrinogenIX <-> 6 H2O + 2 Protoporphyrin  (cytosol_0)
   Genes: bin_29_2_acIII_CDS_1790 or bin_29_2_acIII_CDS_708

10. Protoporphyrin ferro-lyase, EC 4.99.1.1
   Fe2+ + Protoporphyrin <-> Heme + 2 H+  (cytosol_0)
   Genes: bin_29_2_acIII_CDS_1792